Lysine Biosynthesis DAP Pathway in an organism or community that the file does not name
Subsystem of 2015_09_22_model (marichards/methanococcus), a genome-scale metabolic model of an organism or community that the file does not name. It holds 7 reactions and 6 genes.

- L-Aspartate4-semialdehyde + Pyruvate → H+ + 2 H2O + Dihydrodipicolinate in the cytosol. L-Aspartate-4-semialdehyde hydro-lyase (adding pyruvate and (EC 4.2.1.52), encoded by mmp0576.
- H+ + NADPH + Dihydrodipicolinate → NADP + tetrahydrodipicolinate in the cytosol. 2,3,4,5-Tetrahydrodipicolinate:NADP+ oxidoreductase (EC 1.3.1.26), encoded by mmp0923.
- Acetyl-CoA + H2O + tetrahydrodipicolinate → CoA + L-2-Acetamido-6-oxopimelate in the cytosol. Acetyl-CoA:L-2,3,4,5-tetrahydrodipicolinate N2-acetyltransferase (EC 2.3.1.89), encoded by mmp0350.
- L-Glutamate + L-2-Acetamido-6-oxopimelate → 2-Oxoglutarate + N-acetyl-LL-2,6-diaminopimelate in the cytosol. Acetyl-L,L-diaminopimelate aminotransferase (EC 2.6.1.-), encoded by mmp1072.
- H2O + N-acetyl-LL-2,6-diaminopimelate → Acetate + LL-2,6-Diaminopimelate in the cytosol. N6-Acetyl-LL-2,6-diaminoheptanedioate amidohydrolase (EC 3.5.1.47), no gene assigned.
- LL-2,6-Diaminopimelate ⇌ meso-2,6-Diaminopimelate in the cytosol. LL-2,6-Diaminoheptanedioate 2-epimerase (EC 5.1.1.7), encoded by mmp0917.
- H+ + meso-2,6-Diaminopimelate → CO2 + L-Lysine in the cytosol. meso-2,6-Diaminoheptanedioate carboxy-lyase (EC 4.1.1.20), encoded by mmp1200.